One subsystem of AGORA2 Escherichia coli H494, a genome-scale metabolic model of Escherichia coli H494, version 2.01: 44 reactions and 63 genes.

1. 1-Pyrroline-4-hydroxy-2-carboxylate aminohydrolase (decyclizing), EC 3.5.4.22
   1-Pyrroline-4-hydroxy-2-carboxylate + H2O + H+ <=> 2,5-Dioxopentanoate + Ammonium  (cytosol)
   Genes: ESQG_RS07890

2. 5-deoxyadenosine nuclosidase
   5-Deoxyadenosine + H2O => 5-deoxyribose + Adenine  (cytosol)

3. Trans-aconitate methyltransferase, EC 2.1.1.144
   trans-Aconitate + S-Adenosyl-L-methionine => E-3-carboxy-2-pentenedioate 6-methyl ester + S-Adenosyl-L-homocysteine  (cytosol)
   Genes: ESQG_RS04650 or WP_001286559.1

4. S-Adenosyl-L-methionine:[myelin-basic-protein]-arginine N-omega methyltransferase
   S-Adenosyl-L-methionine + [Myeline basic protein] L-arginine <=> S-Adenosyl-L-homocysteine + H+ + [Myeline basic protein] N(omega)-methyl-L-arginine  (cytosol)
   Genes: WP_000096011.1

5. acetylornithine transaminase, EC 2.6.1.11
   N(2)-acetyl-L-ornithine + 2-Oxoglutarate <=> 2-acetamido-5-oxopentanoate + L-glutamate  (cytosol)
   Genes: 656405.3.4915_7.peg

6. glutamate 5-kinase, EC 2.7.2.11
   ATP + L-glutamate => ADP + L-Glutamate 5-phosphate  (cytosol)
   Genes: 656405.3.1147.peg

7. Glutamate-5-semialdehyde dehydrogenase, reversible, EC 1.2.1.41
   L-Glutamate 5-phosphate + H+ + NADPH <=> L-Glutamate 5-semialdehyde + NADP+ + phosphate  (cytosol)
   Genes: 656405.3.1146.peg

8. ornithine transacetylase, EC 2.3.1.35
   N(2)-acetyl-L-ornithine + L-glutamate <=> N-acetyl-L-glutamate(2-) + Ornithine  (cytosol)
   Genes: 656405.3.4916_17.peg

9. acetylglutamate kinase, EC 2.7.2.8
   N-acetyl-L-glutamate(2-) + ATP => N-acetyl-L-gamma-glutamyl phosphate(3-) + ADP  (cytosol)
   Genes: (ESQG_RS00475 or WP_001295507.1) or (WP_001295507.1 or ESQG_RS00475)

10. L-Arginine:glycine amidinotransferase
   4-Aminobutanoate + L-arginine <=> 4-Guanidinobutanoate + Ornithine  (cytosol)
   Genes: ESQG_RS11725 or ESQG_RS23165 or ESQG_RS17155 or ESQG_RS00415

11. 4-Guanidinobutanoate amidinohydrolase
   4-Guanidinobutanoate + H2O <=> 4-Aminobutanoate + Urea  (cytosol)
   Genes: ESQG_RS08245 or WP_001299008.1

12. Adenosylmethionine Decarboxylase, EC 4.1.1.50
   S-Adenosyl-L-methionine + H+ => S-Adenosylmethioninamine + CO2  (cytosol)
   Genes: ESQG_RS17675

13. allophanate hydrolase, EC 3.5.1.54
   Allophanate + H2O + 3 H+ => 2 CO2 + 2 Ammonium  (cytosol)
   Genes: ESQG_RS11160 and ESQG_RS11165

14. amidase, EC 3.5.1.4
   4-Guanidinobutanamide + H2O => 4-Guanidinobutanoate + Ammonium  (cytosol)
   Genes: ESQG_RS18265

15. amidase, EC 3.5.1.4
   H2O + 2-Phenylacetamide => Ammonium + phenylacetate  (cytosol)
   Genes: ESQG_RS18265

16. amidase, EC 3.5.1.4
   Acetamide + H2O => Acetate + Ammonium  (cytosol)
   Genes: ESQG_RS18265

17. amidase, EC 3.5.1.4
   Acrylamide + H2O => acrylate + Ammonium  (cytosol)
   Genes: ESQG_RS18265

18. arginine decarboxylase, EC 4.1.1.19
   L-arginine + H+ => agmatinium(2+) + CO2  (cytosol)
   Genes: ESQG_RS15520 or ESQG_RS10010 or (WP_001300904.1 or WP_000978647.1)

19. agmatinase, EC 3.5.3.11
   agmatinium(2+) + H2O => Putrescine + Urea  (cytosol)
   Genes: WP_000105566.1 or ESQG_RS10015

20. Spermidine:putrescine 4-aminobutyltransferase
   Putrescine + Spermidine <=> trimethylenediaminium + Homospermidine  (cytosol)
   Genes: WP_001297633.1 or ESQG_RS00380

21. Putrescine:putrescine 4-aminobutyltransferase (ammonia-forming)
   2 Putrescine <=> Homospermidine + Ammonium  (cytosol)
   Genes: ESQG_RS00380 or WP_001297633.1

22. Putrescine Transaminase, EC 2.6.1.29
   2-Oxoglutarate + Putrescine => 4-Aminobutanal + L-glutamate  (cytosol)
   Genes: WP_001297164.1 or ESQG_RS09245

23. Arginine racemase
   L-arginine <=> D-arginine  (cytosol)
   Genes: ESQG_RS00985 or ESQG_RS22500

24. Arginine succinyltransferase, EC 2.3.1.109
   L-arginine + Succinyl-CoA => CoA + H+ + N2-Succinyl-L-arginine  (cytosol)
   Genes: WP_000989424.1 or ESQG_RS19580

25. Succinylarginine dihydrolase, EC 2.6.1.69
   2 H2O + 2 H+ + N2-Succinyl-L-arginine => CO2 + 2 Ammonium + N2-Succinyl-L-ornithine  (cytosol)
   Genes: WP_000995012.1 or ESQG_RS19570

26. Succinylornithine transaminase, EC 2.6.1.81
   2-Oxoglutarate + N2-Succinyl-L-ornithine => L-glutamate + N2-Succinyl-L-glutamate 5-semialdehyde  (cytosol)
   Genes: ESQG_RS19585

27. Succinylglutamic semialdehyde dehydrogenase, EC 1.2.1.71
   H2O + NAD+ + N2-Succinyl-L-glutamate 5-semialdehyde => 2 H+ + NADH + N2-Succinyl-L-glutamate  (cytosol)
   Genes: ESQG_RS19575

28. Succinylglutamate desuccinylase, EC 3.5.1.96
   H2O + N2-Succinyl-L-glutamate => L-glutamate + Succinate  (cytosol)
   Genes: (WP_000368492.1 or ESQG_RS19565) or (WP_000368492.1 or ESQG_RS19565)

29. Carbamate kinase
   ATP + CO2 + Ammonium => ADP + Carbamoyl phosphate + 2 H+  (cytosol)
   Genes: WP_000855388.1 or ESQG_RS18865 or ESQG_RS07370 or WP_000661649.1

30. N-acetylornithine carbamoyltransferase, EC 2.1.3.9
   N(2)-acetyl-L-ornithine + Carbamoyl phosphate => N-Acetyl-L-citrulline + phosphate  (cytosol)
   Genes: ESQG_RS23170 or WP_000098614.1 or ESQG_RS10025 or WP_000087280.1

31. Creatinine iminohydrolase
   creatinine + H2O + H+ <=> N-Methylhydantoin + Ammonium  (cytosol)
   Genes: ESQG_RS14090 or WP_001176295.1

32. L-Erythro-4-Hydroxyglutamate:2-Oxoglutarate Aminotransferase, EC 2.6.1.1
   2-Oxoglutarate + erythro-4-hydroxy-L-glutamate(1-) => 4-hydroxy-2-oxoglutarate(2-) + L-glutamate  (cytosol)
   Genes: ESQG_RS12460

33. 2-dehydro-3-deoxy-phosphogluconate aldolase, EC 4.1.2.14
   4-hydroxy-2-oxoglutarate(2-) <=> glyoxylate + Pyruvate  (cytosol)
   Genes: (ESQG_RS20095 and ESQG_RS20095) or ESQG_RS20095

34. gamma-glutamyl-gamma aminobutyric acid dehydrogenase, EC 1.2.1.-
   gamma-glutamyl-gamma-butyraldehyde + H2O + NADP+ <=> gamma-glutamyl-gamma aminobutyric acid + 2 H+ + NADPH  (cytosol)
   Genes: ESQG_RS14210 or (WP_000799956.1 or ESQG_RS05845 or WP_001289165.1)

35. Gamma-glutamyl-gamma aminobutyric acid dehydrogenase, NAD, EC 1.2.1.-
   gamma-glutamyl-gamma-butyraldehyde + H2O + NAD+ <=> gamma-glutamyl-gamma aminobutyric acid + 2 H+ + NADH  (cytosol)
   Genes: ESQG_RS14210 or (WP_000799956.1 or ESQG_RS05845 or WP_001289165.1)

36. methylthioadenosine nucleosidase, EC 3.2.2.16
   5-Methylthioadenosine + H2O => 5-Methylthio-D-ribose + Adenine  (cytosol)
   Genes: ESQG_RS17885 and ESQG_RS17885

37. L-ProlineNADP+ 5-oxidoreductase, EC 1.5.1.2
   NADP+ + L-proline <=> 1-Pyrroline-5-carboxylate + 2 H+ + NADPH  (cytosol)
   Genes: ESQG_RS08025 or WP_001295331.1

38. L-ProlineNAD+ 5-Oxidoreductase, EC 1.5.1.2, 1.5.99.8
   NAD+ + L-proline => 1-Pyrroline-5-carboxylate + 2 H+ + NADH  (cytosol)
   Genes: ESQG_RS08025 or WP_001295331.1

39. Proline Dehydrogenase, EC 1.5.-.-, 1.5.99.8
   FAD + L-proline => 1-Pyrroline-5-carboxylate + FADH2 + H+  (cytosol)
   Genes: ESQG_RS12935

40. Proline dehydrogenase (trans-4-Hydroxy-L-proline), EC 1.5.99.8
   trans-4-hydroxy-L-proline + FAD <=> L-1-Pyrroline-3-hydroxy-5-carboxylate + FADH2 + H+  (cytosol)
   Genes: ESQG_RS12935

41. Glutathionylspermidine amidase, EC 3.5.1.78
   Glutathionylspermidine + H2O => Reduced glutathione + Spermidine  (cytosol)
   Genes: ESQG_RS09620

42. Glutathionylspermidine synthetase, EC 6.3.1.8
   ATP + Reduced glutathione + Spermidine => ADP + Glutathionylspermidine + H+ + phosphate  (cytosol)
   Genes: ESQG_RS09620

43. Spermidine acetyltransferase, EC 2.3.1.57
   Acetyl-CoA + Spermidine => N(1)-acetylspermidinium(2+) + CoA + H+  (cytosol)
   Genes: WP_001138581.1 or ESQG_RS04215

44. Spermidine acetyltransferase (N8), EC 2.3.1.57, 2.6.1.29
   Acetyl-CoA + Spermidine => CoA + H+ + N(8)-acetylspermidinium(2+)  (cytosol)
   Genes: WP_001138581.1 or ESQG_RS04215

Subsystem: Arginine and proline metabolism